One subsystem of Escherichia_50 (cgj-tang/MAMBO_MCMC_run), a genome-scale metabolic model of an organism or community that the file does not name: 7 reactions and 6 genes.
The model file names no subsystems; reactions are grouped by the subsystem or pathway that their identifiers have in BiGG, VMH, KEGG or MetaCyc, so a group may be only a fragment of its pathway.

1. L-Histidinol-phosphate phosphohydrolase, EC 3.1.3.15
   H2O + L-histidinol-phosphate → Phosphate + H+ + L-Histidinol  (cytosol_0)
   Genes: kb|g.3211.peg.1341

2. 1-(5-Phospho-D-ribosyl)-ATP:pyrophosphate phosphoribosyl-transferase, EC 2.4.2.17
   ATP + PRPP → PPi + Phosphoribosyl-ATP  (cytosol_0)
   Genes: kb|g.3211.peg.1101

3. Phosphoribosyl-ATP pyrophosphohydrolase, EC 3.6.1.31
   H2O + Phosphoribosyl-ATP → PPi + Phosphoribosyl-AMP  (cytosol_0)
   Genes: (kb|g.3211.peg.1677) and (kb|g.3211.peg.1677)

4. 1-(5-phospho-D-ribosyl)-AMP 1,6-hydrolase, EC 3.5.4.19
   H2O + Phosphoribosyl-AMP ⇌ phosphoribosylformiminoaicar-phosphate  (cytosol_0)
   Genes: (kb|g.3211.peg.1677) and (kb|g.3211.peg.1677)

5. N-(5'-Phospho-D-ribosylformimino)-5-amino-1-, EC 5.3.1.16
   phosphoribosylformiminoaicar-phosphate ⇌ phosphoribulosylformimino-AICAR-phosphate  (cytosol_0)
   Genes: kb|g.3211.peg.1492

6. Imidazole-glycerol-3-phosphate synthase, EC 2.4.2.-, 4.1.3.-, 4.3.2.10
   L-Glutamine + phosphoribulosylformimino-AICAR-phosphate → L-Glutamate + H+ + D-erythro-imidazol-glycerol-phosphate + AICAR  (cytosol_0)
   Genes: (kb|g.3211.peg.1568) and (kb|g.3211.peg.1389)

7. D-erythro-1-(Imidazol-4-yl)glycerol 3-phosphate hydro-lyase, EC 4.2.1.19
   D-erythro-imidazol-glycerol-phosphate → H2O + imidazole acetol-phosphate  (cytosol_0)
   Genes: kb|g.3211.peg.1341

Genes: kb|g.3211.peg.1341, kb|g.3211.peg.1677, kb|g.3211.peg.1492, kb|g.3211.peg.1101, kb|g.3211.peg.1568, kb|g.3211.peg.1389

Subsystem: Histidine metabolism